One subsystem of Results_151006_Anaerobic_0.25_iMM904_NADcorrected_1127_FTHFLm_Rintala_Anaerobic (tlawrence3/Tasmanian-Devil), a genome-scale metabolic model of Saccharomyces cerevisiae S288C: 8 reactions and 7 genes.
The model file names no subsystems; reactions are grouped by the subsystem or pathway that their identifiers have in BiGG, VMH, KEGG or MetaCyc, so a group may be only a fragment of its pathway.

1. L Tryptophanoxygen 2 3 oxidoreductase  decyclizing, EC 1.13.11.11, 1.13.11.52
   O2 + L_Tryptophan → L_Formylkynurenine  (cytosol)
   Genes: BNA2

2. N Formyl L kynurenine amidohydrolase, EC 3.5.1.9
   L_Formylkynurenine + H2O → L_Kynurenine + Formate + H  (cytosol)
   Genes: BNA7

3. Kynureninase, EC 3.7.1.3
   L_Kynurenine + H2O → L_Alanine + Anthranilate + H  (cytosol)
   Genes: BNA5

4. Kynurenine 3 monooxygenase, EC 1.14.13.9
   L_Kynurenine + H + Nicotinamide adenine dinucleotide phosphate reduced + O2 → H2O + 3 Hydroxy L kynurenine + NADP+  (cytosol)
   Genes: BNA4

5. 3 Hydroxy L kynurenine hydrolase, EC 3.7.1.3
   H2O + 3 Hydroxy L kynurenine → 3_Hydroxyanthranilate + L_Alanine  (cytosol)
   Genes: BNA5

6. 3 hydroxyanthranilate 3 4 dioxygenase, EC 1.13.11.6
   3_Hydroxyanthranilate + O2 → 2 Amino 3 carboxymuconate semialdehyde + H  (cytosol)
   Genes: BNA1

7. Quinolinate Synthase  Eukaryotic
   2 Amino 3 carboxymuconate semialdehyde → H2O + H + Quinolinate  (cytosol)

8. Tryptophan transaminase, EC 2.6.1.27
   2_Oxoglutarate + L_Tryptophan ⇌ L_Glutamate + Indolepyruvate  (cytosol)
   Genes: ARO8 or ARO9

Genes: BNA1, BNA7, BNA5, BNA4, BNA2, ARO8, ARO9

Subsystem: Tryptophan metabolism